One subsystem of SRR9220403.asm1 (Gibbons-Lab/2021_microbiome_course_data), a genome-scale metabolic model of an organism or community that the file does not name: 7 reactions and 10 genes.
The model file names no subsystems; reactions are grouped by the subsystem or pathway that their identifiers have in BiGG, VMH, KEGG or MetaCyc, so a group may be only a fragment of its pathway.

1. Acyl-CoA dehydrogenase (butanoyl-CoA), EC 1.3.1.44, 1.3.1.9, 1.3.99.2
   Crotonoyl-CoA + H+ + NADH -> Butanoyl-CoA + NAD+  (cytosol)
   Genes: k141_878_72
   KEGG R01171; MetaNetX MNXR95305

2. Acyl-CoA dehydrogenase (hexanoyl-CoA), EC 1.3.1.44
   H+ + Trans-Hex-2-enoyl-CoA + NADH <-> Hexanoyl-CoA (n-C6:0CoA) + NAD+  (cytosol)
   Genes: k141_714_80 or k141_878_72
   MetaNetX MNXR95308

3. Acyl-CoA dehydrogenase (octanoyl-CoA), EC 1.3.99.3
   NAD+ + Octanoyl-CoA (n-C8:0CoA) <-> H+ + NADH + Trans-Oct-2-enoyl-CoA  (cytosol)
   Genes: k141_714_80 or k141_878_72
   MetaNetX MNXR95310

4. Fatty acid  CoA ligase  tetradecanoate
   ATP + CoA + Tetradecanoate (n-C14:0) -> AMP + Diphosphate + Tetradecanoyl-CoA (n-C14:0CoA)  (cytosol)
   Genes: k141_103_113 or k141_103_7 or k141_435_18 or k141_587_22 or k141_672_13
   MetaNetX MNXR99145

5. Acyl-CoA dehydrogenase (tetradecanoyl-CoA), EC 1.3.99.3
   NAD+ + Tetradecanoyl-CoA (n-C14:0CoA) <-> H+ + NADH + Trans-Tetradec-2-enoyl-CoA  (cytosol)
   Genes: k141_714_80 or k141_878_72
   MetaNetX MNXR95315

6. 3 hydroxyacyl CoA dehydratase  3 hydroxybutanoyl CoA
   (S)-3-Hydroxybutanoyl-CoA <-> (R)-3-Hydroxybutyryl-CoA  (cytosol)
   Genes: k141_209_91 or k141_369_157

7. R hydroxy acyl CoA thioesterase  C40
   (R)-3-Hydroxybutyryl-CoA + H2O -> (R)-3-Hydroxybutanoate + CoA + H+  (cytosol)
   Genes: k141_731_9

Genes: k141_878_72, k141_714_80, k141_103_113, k141_103_7, k141_435_18, k141_587_22, k141_672_13, k141_209_91, k141_369_157, k141_731_9

Subsystem: Fatty Acid Degradation